flavin biosynthesis II (archaea) in an organism or community that the file does not name
Subsystem of filtered-Reactions.tbl (DriesClose/Validation-PaRMMoSaHN), a genome-scale metabolic model of an organism or community that the file does not name. It holds 8 reactions and 5 genes.

1. ATP:FMN adenylyltransferase, EC 2.7.7.2
   ATP + FMN <-> PPi + FAD  (cytosol)
   Genes: KDHFCO_07465
   KEGG R00161; MetaNetX MNXR95501

2. 2,5-Diamino-6-hydroxy-4-(5-phosphoribosylamino)-pyrimidine 2-aminohydrolase, EC 3.5.4.26
   H2O + H+ + 2,5-Diamino-6-(5'-phosphoribosylamino)-4-pyrimidineone -> NH3 + 5-Amino-6--5-phosphoribosylaminouracil  (cytosol)
   Genes: KDHFCO_07955
   KEGG R03459; MetaNetX MNXR97435

3. D-ribulose 5-phosphate formate-lyase (L-3,4-dihydroxybutan-2-one 4-phosphate-forming), EC 4.1.99.12
   D-Ribulose5-phosphate -> H+ + Formate + 3-4-dihydroxy-2-butanone4-phosphate  (cytosol)
   Genes: KDHFCO_07945
   KEGG R07281; MetaNetX MNXR97178

4. 5-amino-6-(D-ribitylamino)uracil butanedionetransferase, EC 2.5.1.78
   4--1-D-Ribitylamino-5-aminouracil + 3-4-dihydroxy-2-butanone4-phosphate <-> 2 H2O + Phosphate + H+ + 6-7-Dimethyl-8--1-D-ribityllumazine  (cytosol)
   Genes: KDHFCO_07940
   KEGG R04457; MetaNetX MNXR97501

5. 6,7-Dimethyl-8-(1-D-ribityl)lumazine:6,7-dimethyl-8-(1-D-ribityl)lumazine 2,3-butanediyltransferase, EC 2.5.1.9
   H+ + 2 6-7-Dimethyl-8--1-D-ribityllumazine -> Riboflavin + 4--1-D-Ribitylamino-5-aminouracil  (cytosol)
   Genes: KDHFCO_07950
   KEGG R00066; MetaNetX MNXR103430

6. 2,5-diamino-6-(5-phospho-D-ribitylamino)pyrimidin-4(3H)-one:NAD+ 1'-oxidoreductase, EC 1.1.1.302
   H+ + NADH + 2,5-Diamino-6-(5'-phosphoribosylamino)-4-pyrimidineone <-> NAD + 2,5-diamino-6-ribitylamino-4(3H)-pyrimidinone 5'-phosphate  (cytosol)
   KEGG R09375; MetaNetX MNXR112803

7. 2,5-diamino-6-(5-phospho-D-ribitylamino)pyrimidin-4(3H)-one:NADP+ 1'-oxidoreductase, EC 1.1.1.302
   H+ + NADPH + 2,5-Diamino-6-(5'-phosphoribosylamino)-4-pyrimidineone <-> NADP + 2,5-diamino-6-ribitylamino-4(3H)-pyrimidinone 5'-phosphate  (cytosol)
   KEGG R09376; MetaNetX MNXR112804

8. 2,5-diamino-6-ribitylamino-4(3H)-pyrimidinone 5'-phosphate deaminase, EC 3.5.4.26
   H2O + H+ + 2,5-diamino-6-ribitylamino-4(3H)-pyrimidinone 5'-phosphate -> NH3 + 5-Amino-6--5-phosphoribitylaminouracil  (cytosol)
   Genes: KDHFCO_07955
   KEGG R09377; MetaNetX MNXR112805

Genes: KDHFCO_07950, KDHFCO_07465, KDHFCO_07955, KDHFCO_07940, KDHFCO_07945